pcSecKmarx_NG (edkerk/pcSecYeastSpecies): Reactions with no subsystem (part 18 of 119)
Organism: an organism or community that the file does not name
17609 reactions and 738 genes.

3232. r_KLMA_10106_subunit_degradation
   754 ATP + 754 H2O + KLMA 10106 subunit → 754 H+ + 754 ADP + 754 phosphate + 44 L-glycine + 49 L-serine + 19 L-glutamate + 14 L-glutamine + 21 L-aspartate + 55 L-alanine + 26 L-asparagine + 18 L-arginine + 29 L-threonine + 4 L-cysteine + 17 L-tryptophan + 14 L-methionine + 48 L-leucine + 38 L-valine + 61 L-isoleucine + 24 L-lysine + 23 L-proline + 7 L-histidine + 50 L-phenylalanine + 20 L-tyrosine  (cytoplasm)

3233. KLMA_10106_cycle_accumulation
   KLMA_10106_misf → KLMA_10106_misf2  (endoplasmic reticulum)

3234. KLMA_10106 Mature (KLMA_10106_Mature)
   KLMA_10106[Golgi] → KLMA 10106 mature[Golgi]  (Golgi)

3235. KLMA_10107_ERAD2B
   KLMA_10107_misf → KLMA_10107_misf_G1  (endoplasmic reticulum)

3236. KLMA_10107_ER no real function3 (KLMA_10107_ERAD3B)
   KLMA_10107_misf_G1 → KLMA_10107_misf_G2  (endoplasmic reticulum)

3237. KLMA_10107_ER no real function4 (KLMA_10107_ERAD4B)
   KLMA_10107_misf_G2 → KLMA_10107_misf_G3  (endoplasmic reticulum)

3238. KLMA 10107 GPImisfoldII (KLMA_10107_ERAD5B)
   KLMA_10107_misf_G3 → KLMA_10107_misf_G4  (endoplasmic reticulum)

3239. KLMA_10107_Survaliancecplx formation of misfoled protein_Yos9p_Hrd3p_Hrd1p_Usa1p_Der1p (KLMA_10107_ERADL_sec_Cue1p_Ubc6p_Ubc7p_Yos9p_Hrd1p_Hrd3p_Der1p_Usa1p_complex)
   KLMA_10107_misf_G4 → KLMA_10107_misf_G5  (endoplasmic reticulum)

3240. KLMA 10107 ERAD sec Dsk2p Rad23p Uba1p complex (KLMA_10107_ERAD7C_sec_Dsk2p_Rad23p_Uba1p_complex)
   KLMA 10107 misf G6 → KLMA 10107 misfolding  (cytoplasm)

3241. KLMA_10107_degradation_misfolding_c
   KLMA 10107 misfolding → KLMA 10107 subunit  (cytoplasm)

3242. r_KLMA_10107_subunit_degradation
   750 ATP + 750 H2O + KLMA 10107 subunit → 750 H+ + 750 ADP + 750 phosphate + 46 L-glycine + 48 L-serine + 19 L-glutamate + 14 L-glutamine + 22 L-aspartate + 48 L-alanine + 20 L-asparagine + 19 L-arginine + 36 L-threonine + 6 L-cysteine + 15 L-tryptophan + 10 L-methionine + 54 L-leucine + 43 L-valine + 54 L-isoleucine + 26 L-lysine + 25 L-proline + 4 L-histidine + 44 L-phenylalanine + 25 L-tyrosine  (cytoplasm)

3243. KLMA_10107_cycle_accumulation
   KLMA_10107_misf → KLMA_10107_misf2  (endoplasmic reticulum)

3244. KLMA_10107 Mature (KLMA_10107_Mature)
   KLMA_10107[Golgi] → KLMA 10107 mature[Golgi]  (Golgi)

3245. KLMA_10125 folding into mm (KLMA_10125_folding_mm)
   KLMA_10125_peptide → KLMA_10125_folding  (mitochondrial membrane)

3246. KLMA_10125 Misfolding (KLMA_10125_misfold_mm)
   KLMA_10125_folding → KLMA_10125_misfolding  (mitochondrial membrane)

3247. KLMA_10125 Misfolding (KLMA_10125_degradation_misfolding_mm)
   KLMA_10125_misfolding → KLMA_10125_subunit  (mitochondrial membrane)

3248. KLMA_10153 folding into m (KLMA_10153_folding_m)
   KLMA 10153 peptide → KLMA 10153 folding  (mitochondrion)

3249. KLMA_10153 Misfolding (KLMA_10153_misfold_m)
   KLMA 10153 folding → KLMA 10153 misfolding  (mitochondrion)

3250. KLMA_10153 Misfolding (KLMA_10153_degradation_misfolding_m)
   KLMA 10153 misfolding → KLMA 10153 subunit  (mitochondrion)

3251. KLMA_10155_ERAD2B
   KLMA_10155_misf → KLMA_10155_misf_G1  (endoplasmic reticulum)

3252. KLMA_10155_ER no real function3 (KLMA_10155_ERAD3B)
   KLMA_10155_misf_G1 → KLMA_10155_misf_G2  (endoplasmic reticulum)

3253. KLMA_10155_ER no real function4 (KLMA_10155_ERAD4B)
   KLMA_10155_misf_G2 → KLMA_10155_misf_G3  (endoplasmic reticulum)

3254. KLMA 10155 GPImisfoldII (KLMA_10155_ERAD5B)
   KLMA_10155_misf_G3 → KLMA_10155_misf_G4  (endoplasmic reticulum)

3255. KLMA_10155_Survaliancecplx formation of misfoled protein_Yos9p_Hrd3p_Hrd1p_Usa1p_Der1p (KLMA_10155_ERADL_sec_Cue1p_Ubc6p_Ubc7p_Yos9p_Hrd1p_Hrd3p_Der1p_Usa1p_complex)
   KLMA_10155_misf_G4 → KLMA_10155_misf_G5  (endoplasmic reticulum)

3256. KLMA 10155 ERAD sec Dsk2p Rad23p Uba1p complex (KLMA_10155_ERAD7C_sec_Dsk2p_Rad23p_Uba1p_complex)
   KLMA 10155 misf G6 → KLMA 10155 misfolding  (cytoplasm)

3257. KLMA_10155_degradation_misfolding_c
   KLMA 10155 misfolding → KLMA 10155 subunit  (cytoplasm)

3258. r_KLMA_10155_subunit_degradation
   1193 ATP + 1193 H2O + KLMA 10155 subunit → 1193 H+ + 1193 ADP + 1193 phosphate + 63 L-glycine + 79 L-serine + 53 L-glutamate + 25 L-glutamine + 43 L-aspartate + 66 L-alanine + 41 L-asparagine + 25 L-arginine + 56 L-threonine + 7 L-cysteine + 12 L-tryptophan + 21 L-methionine + 104 L-leucine + 72 L-valine + 72 L-isoleucine + 60 L-lysine + 24 L-proline + 14 L-histidine + 50 L-phenylalanine + 32 L-tyrosine  (cytoplasm)

3259. KLMA_10155_cycle_accumulation
   KLMA_10155_misf → KLMA_10155_misf2  (endoplasmic reticulum)

3260. KLMA_10155 Mature (KLMA_10155_Mature)
   KLMA_10155[Golgi] → KLMA 10155 mature[Golgi]  (Golgi)

3261. KLMA_10159_ERAD2B
   KLMA_10159_misf → KLMA_10159_misf_G1  (endoplasmic reticulum)

3262. KLMA_10159_ER no real function3 (KLMA_10159_ERAD3B)
   KLMA_10159_misf_G1 → KLMA_10159_misf_G2  (endoplasmic reticulum)

3263. KLMA_10159_ER no real function4 (KLMA_10159_ERAD4B)
   KLMA_10159_misf_G2 → KLMA_10159_misf_G3  (endoplasmic reticulum)

3264. KLMA 10159 GPImisfoldII (KLMA_10159_ERAD5B)
   KLMA_10159_misf_G3 → KLMA_10159_misf_G4  (endoplasmic reticulum)

3265. KLMA_10159_Survaliancecplx formation of misfoled protein_Yos9p_Hrd3p_Hrd1p_Usa1p_Der1p (KLMA_10159_ERADL_sec_Cue1p_Ubc6p_Ubc7p_Yos9p_Hrd1p_Hrd3p_Der1p_Usa1p_complex)
   KLMA_10159_misf_G4 → KLMA_10159_misf_G5  (endoplasmic reticulum)

3266. KLMA 10159 ERAD sec Dsk2p Rad23p Uba1p complex (KLMA_10159_ERAD7C_sec_Dsk2p_Rad23p_Uba1p_complex)
   KLMA 10159 misf G6 → KLMA 10159 misfolding  (cytoplasm)

3267. KLMA_10159_degradation_misfolding_c
   KLMA 10159 misfolding → KLMA 10159 subunit  (cytoplasm)

3268. r_KLMA_10159_subunit_degradation
   458 ATP + 458 H2O + KLMA 10159 subunit → 458 H+ + 458 ADP + 458 phosphate + 20 L-glycine + 17 L-serine + 11 L-glutamate + 11 L-glutamine + 8 L-aspartate + 24 L-alanine + 13 L-asparagine + 12 L-arginine + 28 L-threonine + 5 L-cysteine + 8 L-tryptophan + 9 L-methionine + 36 L-leucine + 34 L-valine + 24 L-isoleucine + 22 L-lysine + 16 L-proline + 9 L-histidine + 25 L-phenylalanine + 22 L-tyrosine  (cytoplasm)

3269. KLMA_10159_cycle_accumulation
   KLMA_10159_misf → KLMA_10159_misf2  (endoplasmic reticulum)

3270. KLMA_10159 Mature (KLMA_10159_Mature)
   KLMA_10159[Golgi] → KLMA 10159 mature[Golgi]  (Golgi)

3271. KLMA_10163 folding into mm (KLMA_10163_folding_mm)
   KLMA_10163_peptide → KLMA_10163_folding  (mitochondrial membrane)

3272. KLMA_10163 Misfolding (KLMA_10163_misfold_mm)
   KLMA_10163_folding → KLMA_10163_misfolding  (mitochondrial membrane)

3273. KLMA_10163 Misfolding (KLMA_10163_degradation_misfolding_mm)
   KLMA_10163_misfolding → KLMA_10163_subunit  (mitochondrial membrane)

3274. KLMA 10169 M9 ERAD2B (KLMA_10169_ERAD2B)
   KLMA_10169_M9_misf → KLMA_10169_M9_misf_G1  (endoplasmic reticulum)

3275. KLMA 10169 M9 GPImisfoldII (KLMA_10169_ERAD5B)
   KLMA_10169_M9_misf_G3 → KLMA_10169_M9_misf_G4  (endoplasmic reticulum)

3276. KLMA_10169_M9_Survaliancecplx formation of misfoled protein_Yos9p_Hrd3p_Hrd1p_Usa1p_Der1p (KLMA_10169_ERADL_sec_Cue1p_Ubc6p_Ubc7p_Yos9p_Hrd1p_Hrd3p_Der1p_Usa1p_complex)
   KLMA_10169_M9_misf_G4 → KLMA_10169_M9_misf_G5  (endoplasmic reticulum)

3277. KLMA_10169_degradation_misfolding_c
   KLMA 10169 misfolding → KLMA 10169 subunit  (cytoplasm)

3278. r_KLMA_10169_subunit_degradation
   370 ATP + 370 H2O + KLMA 10169 subunit → 370 H+ + 370 ADP + 370 phosphate + 15 L-glycine + 29 L-serine + 10 L-glutamate + 11 L-glutamine + 12 L-aspartate + 13 L-alanine + 15 L-asparagine + 9 L-arginine + 10 L-threonine + 4 L-cysteine + 5 L-tryptophan + 7 L-methionine + 37 L-leucine + 20 L-valine + 28 L-isoleucine + 8 L-lysine + 12 L-proline + 7 L-histidine + 21 L-phenylalanine + 13 L-tyrosine  (cytoplasm)

3279. KLMA 10169 M9 cycle accumulation (KLMA_10169_cycle_accumulation)
   KLMA_10169_M9_misf → KLMA_10169_M9_misf2  (endoplasmic reticulum)

3280. KLMA 10169 M8 GLNG Golgi N linked glycosylation I sec ManI complex (KLMA_10169_GLNG_Golgi_N_linked_glycosylation_I_sec_ManI_complex)
   3 H2O[Golgi] + KLMA 10169 M8[Golgi] → 3 D-mannose[Golgi] + KLMA 10169 M8 M5[Golgi]  (Golgi)

3281. KLMA 10169 M8 GLNG Golgi N linked glycosylation II sec ManII complex (KLMA_10169_GLNG_Golgi_N_linked_glycosylation_II_sec_ManII_complex)
   H2O[Golgi] + KLMA 10169 M8 M5[Golgi] → D-mannose[Golgi] + KLMA 10169 M8 M3[Golgi]  (Golgi)

3282. KLMA 10169 M8 GLNG Golgi N linked glycosylation III sec GnTI complex (KLMA_10169_GLNG_Golgi_N_linked_glycosylation_III_sec_GnTI_complex)
   UDP-N-acetyl-alpha-D-glucosamine[Golgi] + KLMA 10169 M8 M3[Golgi] → UDP[Golgi] + H+[Golgi] + KLMA 10169 M8 GNG M3GNA3[Golgi]  (Golgi)

3283. KLMA 10169 M8 GLNG Golgi N linked glycosylation II sec GnTII complex (KLMA_10169_GLNG_Golgi_N_linked_glycosylation_II_sec_GnTII_complex)
   UDP-N-acetyl-alpha-D-glucosamine[Golgi] + KLMA 10169 M8 GNG M3GNA3[Golgi] → UDP[Golgi] + H+[Golgi] + KLMA 10169 M8 GNG M3GNA4[Golgi]  (Golgi)

3284. KLMA 10169 M8 GLNG Golgi N linked glycosylation II sec GalT complex (KLMA_10169_GLNG_Golgi_N_linked_glycosylation_II_sec_GalT_complex)
   2 UDP-D-galactose[Golgi] + KLMA 10169 M8 GNG M3GNA4[Golgi] → 2 UDP[Golgi] + KLMA 10169 M8 GNG M3GNA4G2[Golgi]  (Golgi)

3285. KLMA 10169 M8 GLNG Golgi N linked glycosylation II sec SiaT complex (KLMA_10169_GLNG_Golgi_N_linked_glycosylation_II_sec_SiaT_complex)
   2 CMP-N-acetylneuraminate[Golgi] + KLMA 10169 M8 GNG M3GNA4G2[Golgi] → 2 CMP[Golgi] + KLMA 10169 M8 GNG M3GNA4G2S2[Golgi]  (Golgi)

3286. KLMA_10169_M8_GNG_M3GNA4G2S2 Mature (KLMA_10169_Mature)
   KLMA 10169 M8 GNG M3GNA4G2S2[Golgi] → KLMA 10169 M8 GNG M3GNA4G2S2 mature[Golgi]  (Golgi)

3287. KLMA_10196_ERAD2B
   KLMA_10196_misf → KLMA_10196_misf_G1  (endoplasmic reticulum)

3288. KLMA_10196_ER no real function3 (KLMA_10196_ERAD3B)
   KLMA_10196_misf_G1 → KLMA_10196_misf_G2  (endoplasmic reticulum)

3289. KLMA_10196_ER no real function4 (KLMA_10196_ERAD4B)
   KLMA_10196_misf_G2 → KLMA_10196_misf_G3  (endoplasmic reticulum)

3290. KLMA 10196 GPImisfoldII (KLMA_10196_ERAD5B)
   KLMA_10196_misf_G3 → KLMA_10196_misf_G4  (endoplasmic reticulum)

3291. KLMA_10196_Survaliancecplx formation of misfoled protein_Yos9p_Hrd3p_Hrd1p_Usa1p_Der1p (KLMA_10196_ERADL_sec_Cue1p_Ubc6p_Ubc7p_Yos9p_Hrd1p_Hrd3p_Der1p_Usa1p_complex)
   KLMA_10196_misf_G4 → KLMA_10196_misf_G5  (endoplasmic reticulum)

3292. KLMA 10196 ERAD sec Dsk2p Rad23p Uba1p complex (KLMA_10196_ERAD7C_sec_Dsk2p_Rad23p_Uba1p_complex)
   KLMA 10196 misf G6 → KLMA 10196 misfolding  (cytoplasm)

3293. KLMA_10196_degradation_misfolding_c
   KLMA 10196 misfolding → KLMA 10196 subunit  (cytoplasm)

3294. r_KLMA_10196_subunit_degradation
   447 ATP + 447 H2O + KLMA 10196 subunit → 447 H+ + 447 ADP + 447 phosphate + 13 L-glycine + 23 L-serine + 15 L-glutamate + 10 L-glutamine + 12 L-aspartate + 19 L-alanine + 20 L-asparagine + 15 L-arginine + 21 L-threonine + 7 L-tryptophan + 7 L-methionine + 42 L-leucine + 22 L-valine + 21 L-isoleucine + 32 L-lysine + 10 L-proline + 9 L-histidine + 28 L-phenylalanine + 19 L-tyrosine  (cytoplasm)

3295. KLMA_10196_cycle_accumulation
   KLMA_10196_misf → KLMA_10196_misf2  (endoplasmic reticulum)

3296. KLMA_10196 Mature (KLMA_10196_Mature)
   KLMA_10196[Golgi] → KLMA 10196 mature[Golgi]  (Golgi)

3297. KLMA 10216 OG M1 ERAD2B (KLMA_10216_ERAD2B)
   KLMA_10216_OG_M1_misf → KLMA_10216_OG_M1_misf_G1  (endoplasmic reticulum)

3298. KLMA_10216_OG_M1_ER no real function3 (KLMA_10216_ERAD3B)
   KLMA_10216_OG_M1_misf_G1 → KLMA_10216_OG_M1_misf_G2  (endoplasmic reticulum)

3299. KLMA_10216_OG_M1_ER no real function4 (KLMA_10216_ERAD4B)
   KLMA_10216_OG_M1_misf_G2 → KLMA_10216_OG_M1_misf_G3  (endoplasmic reticulum)

3300. KLMA 10216 OG M1 GPImisfoldII (KLMA_10216_ERAD5B)
   KLMA_10216_OG_M1_misf_G3 → KLMA_10216_OG_M1_misf_G4  (endoplasmic reticulum)

3301. KLMA_10216_OG_M1_Survaliancecplx formation of misfoled protein_Yos9p_Hrd3p_Hrd1p_Usa1p_Der1p (KLMA_10216_ERADL_sec_Cue1p_Ubc6p_Ubc7p_Yos9p_Hrd1p_Hrd3p_Der1p_Usa1p_complex)
   KLMA_10216_OG_M1_misf_G4 → KLMA_10216_OG_M1_misf_G5  (endoplasmic reticulum)

3302. KLMA_10216_degradation_misfolding_c
   KLMA 10216 misfolding → KLMA 10216 subunit  (cytoplasm)

3303. r_KLMA_10216_subunit_degradation
   696 ATP + 696 H2O + KLMA 10216 subunit → 696 H+ + 696 ADP + 696 phosphate + 33 L-glycine + 83 L-serine + 17 L-glutamate + 26 L-glutamine + 36 L-aspartate + 47 L-alanine + 26 L-asparagine + 3 L-arginine + 77 L-threonine + 12 L-cysteine + 8 L-tryptophan + 5 L-methionine + 30 L-leucine + 23 L-valine + 19 L-isoleucine + 28 L-lysine + 22 L-proline + 2 L-histidine + 24 L-phenylalanine + 16 L-tyrosine  (cytoplasm)

3304. KLMA 10216 OG M1 cycle accumulation (KLMA_10216_cycle_accumulation)
   KLMA_10216_OG_M1_misf → KLMA_10216_OG_M1_misf2  (endoplasmic reticulum)

3305. KLMA 10216 OG M1 GLOG Golgi O linked manosylation I sec Kre2p ktr1p ktr3p complex (KLMA_10216_GLOG_Golgi_O_linked_manosylation_I_sec_Kre2p_ktr1p_ktr3p_complex)
   12 GDP-alpha-D-mannose[Golgi] + KLMA 10216 OG M1[Golgi] → 12 GDP[Golgi] + KLMA 10216 OG M1 GOG G1[Golgi]  (Golgi)

3306. KLMA 10216 OG M1 GLOG Golgi O linked manosylation II sec Mnn1p complex (KLMA_10216_GLOG_Golgi_O_linked_manosylation_II_sec_Mnn1p_complex)
   8 GDP-alpha-D-mannose[Golgi] + KLMA 10216 OG M1 GOG G1[Golgi] → 8 GDP[Golgi] + KLMA 10216 OG M1 GOG G2[Golgi]  (Golgi)

3307. KLMA_10216_OG_M1_GOG_G2 Mature (KLMA_10216_Mature)
   KLMA 10216 OG M1 GOG G2[Golgi] → KLMA 10216 OG M1 GOG G2 mature[Golgi]  (Golgi)

3308. KLMA_10222 folding into mm (KLMA_10222_folding_mm)
   KLMA_10222_peptide → KLMA_10222_folding  (mitochondrial membrane)

3309. KLMA_10222 Misfolding (KLMA_10222_misfold_mm)
   KLMA_10222_folding → KLMA_10222_misfolding  (mitochondrial membrane)

3310. KLMA_10222 Misfolding (KLMA_10222_degradation_misfolding_mm)
   KLMA_10222_misfolding → KLMA_10222_subunit  (mitochondrial membrane)

3311. KLMA 10231 OG M1 M9 ERAD2B (KLMA_10231_ERAD2B)
   KLMA_10231_OG_M1_M9_misf → KLMA_10231_OG_M1_M9_misf_G1  (endoplasmic reticulum)

3312. KLMA 10231 OG M1 M9 GPImisfoldII (KLMA_10231_ERAD5B)
   KLMA_10231_OG_M1_M9_misf_G3 → KLMA_10231_OG_M1_M9_misf_G4  (endoplasmic reticulum)

3313. KLMA_10231_OG_M1_M9_Survaliancecplx formation of misfoled protein_Yos9p_Hrd3p_Hrd1p_Usa1p_Der1p (KLMA_10231_ERADL_sec_Cue1p_Ubc6p_Ubc7p_Yos9p_Hrd1p_Hrd3p_Der1p_Usa1p_complex)
   KLMA_10231_OG_M1_M9_misf_G4 → KLMA_10231_OG_M1_M9_misf_G5  (endoplasmic reticulum)

3314. KLMA_10231_degradation_misfolding_c
   KLMA 10231 misfolding → KLMA 10231 subunit  (cytoplasm)

3315. r_KLMA_10231_subunit_degradation
   760 ATP + 760 H2O + KLMA 10231 subunit → 760 H+ + 760 ADP + 760 phosphate + 48 L-glycine + 50 L-serine + 36 L-glutamate + 17 L-glutamine + 30 L-aspartate + 39 L-alanine + 28 L-asparagine + 21 L-arginine + 29 L-threonine + 3 L-cysteine + 12 L-tryptophan + 16 L-methionine + 55 L-leucine + 41 L-valine + 41 L-isoleucine + 32 L-lysine + 31 L-proline + 16 L-histidine + 20 L-phenylalanine + 21 L-tyrosine  (cytoplasm)

3316. KLMA 10231 OG M1 M9 cycle accumulation (KLMA_10231_cycle_accumulation)
   KLMA_10231_OG_M1_M9_misf → KLMA_10231_OG_M1_M9_misf2  (endoplasmic reticulum)

3317. KLMA 10231 OG M1 M8 GLNG Golgi N linked glycosylation I sec ManI complex (KLMA_10231_GLNG_Golgi_N_linked_glycosylation_I_sec_ManI_complex)
   12 H2O[Golgi] + KLMA 10231 OG M1 M8[Golgi] → 12 D-mannose[Golgi] + KLMA 10231 OG M1 M8 M5[Golgi]  (Golgi)

3318. KLMA 10231 OG M1 M8 GLNG Golgi N linked glycosylation II sec ManII complex (KLMA_10231_GLNG_Golgi_N_linked_glycosylation_II_sec_ManII_complex)
   4 H2O[Golgi] + KLMA 10231 OG M1 M8 M5[Golgi] → 4 D-mannose[Golgi] + KLMA 10231 OG M1 M8 M3[Golgi]  (Golgi)

3319. KLMA 10231 OG M1 M8 GLNG Golgi N linked glycosylation III sec GnTI complex (KLMA_10231_GLNG_Golgi_N_linked_glycosylation_III_sec_GnTI_complex)
   4 UDP-N-acetyl-alpha-D-glucosamine[Golgi] + KLMA 10231 OG M1 M8 M3[Golgi] → 4 UDP[Golgi] + 4 H+[Golgi] + KLMA 10231 OG M1 M8 GNG M3GNA3[Golgi]  (Golgi)

3320. KLMA 10231 OG M1 M8 GLNG Golgi N linked glycosylation II sec GnTII complex (KLMA_10231_GLNG_Golgi_N_linked_glycosylation_II_sec_GnTII_complex)
   4 UDP-N-acetyl-alpha-D-glucosamine[Golgi] + KLMA 10231 OG M1 M8 GNG M3GNA3[Golgi] → 4 UDP[Golgi] + 4 H+[Golgi] + KLMA 10231 OG M1 M8 GNG M3GNA4[Golgi]  (Golgi)

3321. KLMA 10231 OG M1 M8 GLNG Golgi N linked glycosylation II sec GalT complex (KLMA_10231_GLNG_Golgi_N_linked_glycosylation_II_sec_GalT_complex)
   8 UDP-D-galactose[Golgi] + KLMA 10231 OG M1 M8 GNG M3GNA4[Golgi] → 8 UDP[Golgi] + KLMA 10231 OG M1 M8 GNG M3GNA4G2[Golgi]  (Golgi)

3322. KLMA 10231 OG M1 M8 GLNG Golgi N linked glycosylation II sec SiaT complex (KLMA_10231_GLNG_Golgi_N_linked_glycosylation_II_sec_SiaT_complex)
   8 CMP-N-acetylneuraminate[Golgi] + KLMA 10231 OG M1 M8 GNG M3GNA4G2[Golgi] → 8 CMP[Golgi] + KLMA 10231 OG M1 M8 GNG M3GNA4G2S2[Golgi]  (Golgi)

3323. KLMA 10231 OG M1 M8 GNG M3GNA4G2S2 GLOG Golgi O linked manosylation I sec Kre2p ktr1p ktr3p complex (KLMA_10231_GLOG_Golgi_O_linked_manosylation_I_sec_Kre2p_ktr1p_ktr3p_complex)
   6 GDP-alpha-D-mannose[Golgi] + KLMA 10231 OG M1 M8 GNG M3GNA4G2S2[Golgi] → 6 GDP[Golgi] + KLMA 10231 OG M1 M8 GNG M3GNA4G2S2 GOG G1[Golgi]  (Golgi)

3324. KLMA 10231 OG M1 M8 GNG M3GNA4G2S2 GLOG Golgi O linked manosylation II sec Mnn1p complex (KLMA_10231_GLOG_Golgi_O_linked_manosylation_II_sec_Mnn1p_complex)
   4 GDP-alpha-D-mannose[Golgi] + KLMA 10231 OG M1 M8 GNG M3GNA4G2S2 GOG G1[Golgi] → 4 GDP[Golgi] + KLMA 10231 OG M1 M8 GNG M3GNA4G2S2 GOG G2[Golgi]  (Golgi)

3325. KLMA_10231_OG_M1_M8_GNG_M3GNA4G2S2_GOG_G2 Mature (KLMA_10231_Mature)
   KLMA 10231 OG M1 M8 GNG M3GNA4G2S2 GOG G2[Golgi] → KLMA 10231 OG M1 M8 GNG M3GNA4G2S2 GOG G2 mature[Golgi]  (Golgi)

3326. KLMA_10231_OG_M1_M8_GNG_M3GNA4G2S2_GOG_G2_mature_GLER3_final demand (KLMA_10231_GLER3_Final_demand)
   KLMA_10231_mature → KLMA_10231_folding  (endoplasmic reticulum)

3327. KLMA 10234 M9 ERAD2B (KLMA_10234_ERAD2B)
   KLMA_10234_M9_misf → KLMA_10234_M9_misf_G1  (endoplasmic reticulum)

3328. KLMA 10234 M9 GPImisfoldII (KLMA_10234_ERAD5B)
   KLMA_10234_M9_misf_G3 → KLMA_10234_M9_misf_G4  (endoplasmic reticulum)

3329. KLMA_10234_M9_Survaliancecplx formation of misfoled protein_Yos9p_Hrd3p_Hrd1p_Usa1p_Der1p (KLMA_10234_ERADL_sec_Cue1p_Ubc6p_Ubc7p_Yos9p_Hrd1p_Hrd3p_Der1p_Usa1p_complex)
   KLMA_10234_M9_misf_G4 → KLMA_10234_M9_misf_G5  (endoplasmic reticulum)

3330. KLMA_10234_degradation_misfolding_c
   KLMA 10234 misfolding → KLMA 10234 subunit  (cytoplasm)

3331. r_KLMA_10234_subunit_degradation
   531 ATP + 531 H2O + KLMA 10234 subunit → 531 H+ + 531 ADP + 531 phosphate + 35 L-glycine + 21 L-serine + 21 L-glutamate + 24 L-glutamine + 39 L-aspartate + 17 L-alanine + 29 L-asparagine + 11 L-arginine + 18 L-threonine + 6 L-cysteine + 16 L-tryptophan + 7 L-methionine + 36 L-leucine + 25 L-valine + 18 L-isoleucine + 21 L-lysine + 15 L-proline + 11 L-histidine + 14 L-phenylalanine + 26 L-tyrosine  (cytoplasm)

3332. KLMA 10234 M9 cycle accumulation (KLMA_10234_cycle_accumulation)
   KLMA_10234_M9_misf → KLMA_10234_M9_misf2  (endoplasmic reticulum)

3333. KLMA 10234 M8 GLNG Golgi N linked glycosylation I sec ManI complex (KLMA_10234_GLNG_Golgi_N_linked_glycosylation_I_sec_ManI_complex)
   3 H2O[Golgi] + KLMA 10234 M8[Golgi] → 3 D-mannose[Golgi] + KLMA 10234 M8 M5[Golgi]  (Golgi)

3334. KLMA 10234 M8 GLNG Golgi N linked glycosylation II sec ManII complex (KLMA_10234_GLNG_Golgi_N_linked_glycosylation_II_sec_ManII_complex)
   H2O[Golgi] + KLMA 10234 M8 M5[Golgi] → D-mannose[Golgi] + KLMA 10234 M8 M3[Golgi]  (Golgi)

3335. KLMA 10234 M8 GLNG Golgi N linked glycosylation III sec GnTI complex (KLMA_10234_GLNG_Golgi_N_linked_glycosylation_III_sec_GnTI_complex)
   UDP-N-acetyl-alpha-D-glucosamine[Golgi] + KLMA 10234 M8 M3[Golgi] → UDP[Golgi] + H+[Golgi] + KLMA 10234 M8 GNG M3GNA3[Golgi]  (Golgi)

3336. KLMA 10234 M8 GLNG Golgi N linked glycosylation II sec GnTII complex (KLMA_10234_GLNG_Golgi_N_linked_glycosylation_II_sec_GnTII_complex)
   UDP-N-acetyl-alpha-D-glucosamine[Golgi] + KLMA 10234 M8 GNG M3GNA3[Golgi] → UDP[Golgi] + H+[Golgi] + KLMA 10234 M8 GNG M3GNA4[Golgi]  (Golgi)

3337. KLMA 10234 M8 GLNG Golgi N linked glycosylation II sec GalT complex (KLMA_10234_GLNG_Golgi_N_linked_glycosylation_II_sec_GalT_complex)
   2 UDP-D-galactose[Golgi] + KLMA 10234 M8 GNG M3GNA4[Golgi] → 2 UDP[Golgi] + KLMA 10234 M8 GNG M3GNA4G2[Golgi]  (Golgi)

3338. KLMA 10234 M8 GLNG Golgi N linked glycosylation II sec SiaT complex (KLMA_10234_GLNG_Golgi_N_linked_glycosylation_II_sec_SiaT_complex)
   2 CMP-N-acetylneuraminate[Golgi] + KLMA 10234 M8 GNG M3GNA4G2[Golgi] → 2 CMP[Golgi] + KLMA 10234 M8 GNG M3GNA4G2S2[Golgi]  (Golgi)

3339. KLMA_10234_M8_GNG_M3GNA4G2S2 Mature (KLMA_10234_Mature)
   KLMA 10234 M8 GNG M3GNA4G2S2[Golgi] → KLMA 10234 M8 GNG M3GNA4G2S2 mature[Golgi]  (Golgi)

3340. KLMA_10244_ERAD2B
   KLMA_10244_misf → KLMA_10244_misf_G1  (endoplasmic reticulum)

3341. KLMA_10244_ER no real function3 (KLMA_10244_ERAD3B)
   KLMA_10244_misf_G1 → KLMA_10244_misf_G2  (endoplasmic reticulum)

3342. KLMA_10244_ER no real function4 (KLMA_10244_ERAD4B)
   KLMA_10244_misf_G2 → KLMA_10244_misf_G3  (endoplasmic reticulum)

3343. KLMA 10244 GPImisfoldII (KLMA_10244_ERAD5B)
   KLMA_10244_misf_G3 → KLMA_10244_misf_G4  (endoplasmic reticulum)

3344. KLMA_10244_Survaliancecplx formation of misfoled protein_Yos9p_Hrd3p_Hrd1p_Usa1p_Der1p (KLMA_10244_ERADL_sec_Cue1p_Ubc6p_Ubc7p_Yos9p_Hrd1p_Hrd3p_Der1p_Usa1p_complex)
   KLMA_10244_misf_G4 → KLMA_10244_misf_G5  (endoplasmic reticulum)

3345. KLMA 10244 ERAD sec Dsk2p Rad23p Uba1p complex (KLMA_10244_ERAD7C_sec_Dsk2p_Rad23p_Uba1p_complex)
   KLMA 10244 misf G6 → KLMA 10244 misfolding  (cytoplasm)

3346. KLMA_10244_degradation_misfolding_c
   KLMA 10244 misfolding → KLMA 10244 subunit  (cytoplasm)

3347. r_KLMA_10244_subunit_degradation
   620 ATP + 620 H2O + KLMA 10244 subunit → 620 H+ + 620 ADP + 620 phosphate + 32 L-glycine + 28 L-serine + 17 L-glutamate + 17 L-glutamine + 27 L-aspartate + 39 L-alanine + 24 L-asparagine + 25 L-arginine + 16 L-threonine + 3 L-cysteine + 17 L-tryptophan + 15 L-methionine + 46 L-leucine + 33 L-valine + 26 L-isoleucine + 29 L-lysine + 16 L-proline + 23 L-histidine + 22 L-phenylalanine + 23 L-tyrosine  (cytoplasm)

3348. KLMA_10244_cycle_accumulation
   KLMA_10244_misf → KLMA_10244_misf2  (endoplasmic reticulum)

3349. KLMA_10244 Mature (KLMA_10244_Mature)
   KLMA_10244[Golgi] → KLMA 10244 mature[Golgi]  (Golgi)

3350. KLMA 10257 M9 ERAD2B (KLMA_10257_ERAD2B)
   KLMA_10257_M9_misf → KLMA_10257_M9_misf_G1  (endoplasmic reticulum)

3351. KLMA 10257 M9 GPImisfoldII (KLMA_10257_ERAD5B)
   KLMA_10257_M9_misf_G3 → KLMA_10257_M9_misf_G4  (endoplasmic reticulum)

3352. KLMA 10257 M9 sec Cue1p Ubc6p Ubc7p Hrd1p Hrd3p Der1p complex (KLMA_10257_ERADM_sec_Cue1p_Ubc6p_Ubc7p_Hrd1p_Hrd3p_Der1p_complex)
   KLMA_10257_M9_misf_G4 → KLMA_10257_M9_misf_G5  (endoplasmic reticulum)

3353. KLMA 10257 M9 ERADM2 sec Cue1p Ubc6p Ubc7p Doa10p complex (KLMA_10257_ERADM2_sec_Cue1p_Ubc6p_Ubc7p_Doa10p_complex)
   KLMA_10257_M9_misf_G4 → KLMA_10257_M9_misf_G5  (endoplasmic reticulum)

3354. KLMA_10257_degradation_misfolding_c
   KLMA 10257 misfolding → KLMA 10257 subunit  (cytoplasm)

3355. r_KLMA_10257_subunit_degradation
   656 ATP + 656 H2O + KLMA 10257 subunit → 656 H+ + 656 ADP + 656 phosphate + 21 L-glycine + 54 L-serine + 37 L-glutamate + 15 L-glutamine + 25 L-aspartate + 21 L-alanine + 25 L-asparagine + 21 L-arginine + 36 L-threonine + 12 L-cysteine + 6 L-tryptophan + 14 L-methionine + 60 L-leucine + 25 L-valine + 49 L-isoleucine + 25 L-lysine + 12 L-proline + 13 L-histidine + 24 L-phenylalanine + 11 L-tyrosine  (cytoplasm)

3356. KLMA 10257 M9 cycle accumulation (KLMA_10257_cycle_accumulation)
   KLMA_10257_M9_misf → KLMA_10257_M9_misf2  (endoplasmic reticulum)

3357. KLMA 10257 M8 GLNG Golgi N linked glycosylation I sec ManI complex (KLMA_10257_GLNG_Golgi_N_linked_glycosylation_I_sec_ManI_complex)
   6 H2O[Golgi] + KLMA 10257 M8[Golgi] → 6 D-mannose[Golgi] + KLMA 10257 M8 M5[Golgi]  (Golgi)

3358. KLMA 10257 M8 GLNG Golgi N linked glycosylation II sec ManII complex (KLMA_10257_GLNG_Golgi_N_linked_glycosylation_II_sec_ManII_complex)
   2 H2O[Golgi] + KLMA 10257 M8 M5[Golgi] → 2 D-mannose[Golgi] + KLMA 10257 M8 M3[Golgi]  (Golgi)

3359. KLMA 10257 M8 GLNG Golgi N linked glycosylation III sec GnTI complex (KLMA_10257_GLNG_Golgi_N_linked_glycosylation_III_sec_GnTI_complex)
   2 UDP-N-acetyl-alpha-D-glucosamine[Golgi] + KLMA 10257 M8 M3[Golgi] → 2 UDP[Golgi] + 2 H+[Golgi] + KLMA 10257 M8 GNG M3GNA3[Golgi]  (Golgi)

3360. KLMA 10257 M8 GLNG Golgi N linked glycosylation II sec GnTII complex (KLMA_10257_GLNG_Golgi_N_linked_glycosylation_II_sec_GnTII_complex)
   2 UDP-N-acetyl-alpha-D-glucosamine[Golgi] + KLMA 10257 M8 GNG M3GNA3[Golgi] → 2 UDP[Golgi] + 2 H+[Golgi] + KLMA 10257 M8 GNG M3GNA4[Golgi]  (Golgi)

3361. KLMA 10257 M8 GLNG Golgi N linked glycosylation II sec GalT complex (KLMA_10257_GLNG_Golgi_N_linked_glycosylation_II_sec_GalT_complex)
   4 UDP-D-galactose[Golgi] + KLMA 10257 M8 GNG M3GNA4[Golgi] → 4 UDP[Golgi] + KLMA 10257 M8 GNG M3GNA4G2[Golgi]  (Golgi)

3362. KLMA 10257 M8 GLNG Golgi N linked glycosylation II sec SiaT complex (KLMA_10257_GLNG_Golgi_N_linked_glycosylation_II_sec_SiaT_complex)
   4 CMP-N-acetylneuraminate[Golgi] + KLMA 10257 M8 GNG M3GNA4G2[Golgi] → 4 CMP[Golgi] + KLMA 10257 M8 GNG M3GNA4G2S2[Golgi]  (Golgi)

3363. KLMA_10257_M8_GNG_M3GNA4G2S2 Mature (KLMA_10257_Mature)
   KLMA 10257 M8 GNG M3GNA4G2S2[Golgi] → KLMA 10257 M8 GNG M3GNA4G2S2 mature[Golgi]  (Golgi)

3364. KLMA_10257_M8_GNG_M3GNA4G2S2_mature_GLER3_final demand (KLMA_10257_GLER3_Final_demand)
   KLMA_10257_mature → KLMA_10257_folding  (endoplasmic reticulum)

3365. sec_Cue1p_Ubc6p_Ubc7p_Yos9p_Hrd1p_Hrd3p_Der1p_Usa1p_complex_formation
   KLMA_10257_folding [endoplasmic reticulum] + KLMA_70251_folding [endoplasmic reticulum] + KLMA_40573_folding [endoplasmic reticulum] + KLMA_20068_folding [endoplasmic reticulum] + KLMA_80362_folding [endoplasmic reticulum] + KLMA 30210 folding [cytoplasm] + KLMA_10751_folding [endoplasmic reticulum membrane] + KLMA_70367_folding [endoplasmic reticulum membrane] → sec_Cue1p_Ubc6p_Ubc7p_Yos9p_Hrd1p_Hrd3p_Der1p_Usa1p_complex [endoplasmic reticulum membrane]

3366. KLMA 10260 GPI G6 M9 ERAD2B (KLMA_10260_ERAD2B)
   KLMA_10260_GPI_G6_M9_misf → KLMA_10260_GPI_G6_M9_misf_G1  (endoplasmic reticulum)

3367. KLMA_10260_GPI_G6_M9_Survaliancecplx formation of misfoled protein_Yos9p_Hrd3p_Hrd1p_Usa1p_Der1p (KLMA_10260_ERADL_sec_Cue1p_Ubc6p_Ubc7p_Yos9p_Hrd1p_Hrd3p_Der1p_Usa1p_complex)
   KLMA_10260_GPI_G6_M9_misf_G4 → KLMA_10260_GPI_G6_M9_misf_G5  (endoplasmic reticulum)

3368. KLMA_10260_degradation_misfolding_c
   KLMA 10260 misfolding → KLMA 10260 subunit  (cytoplasm)

3369. r_KLMA_10260_subunit_degradation
   813 ATP + 813 H2O + KLMA 10260 subunit → 813 H+ + 813 ADP + 813 phosphate + 50 L-glycine + 74 L-serine + 22 L-glutamate + 20 L-glutamine + 48 L-aspartate + 38 L-alanine + 51 L-asparagine + 19 L-arginine + 46 L-threonine + 9 L-cysteine + 10 L-tryptophan + 14 L-methionine + 51 L-leucine + 28 L-valine + 32 L-isoleucine + 30 L-lysine + 28 L-proline + 4 L-histidine + 34 L-phenylalanine + 19 L-tyrosine  (cytoplasm)

3370. KLMA 10260 GPI G6 M9 cycle accumulation (KLMA_10260_cycle_accumulation)
   KLMA_10260_GPI_G6_M9_misf → KLMA_10260_GPI_G6_M9_misf2  (endoplasmic reticulum)

3371. KLMA 10260 GPI G6 M8 GLNG Golgi N linked glycosylation I sec ManI complex (KLMA_10260_GLNG_Golgi_N_linked_glycosylation_I_sec_ManI_complex)
   42 H2O[Golgi] + KLMA 10260 GPI G6 M8[Golgi] → 42 D-mannose[Golgi] + KLMA 10260 GPI G6 M8 M5[Golgi]  (Golgi)

3372. KLMA 10260 GPI G6 M8 GLNG Golgi N linked glycosylation II sec ManII complex (KLMA_10260_GLNG_Golgi_N_linked_glycosylation_II_sec_ManII_complex)
   14 H2O[Golgi] + KLMA 10260 GPI G6 M8 M5[Golgi] → 14 D-mannose[Golgi] + KLMA 10260 GPI G6 M8 M3[Golgi]  (Golgi)

3373. KLMA 10260 GPI G6 M8 GLNG Golgi N linked glycosylation III sec GnTI complex (KLMA_10260_GLNG_Golgi_N_linked_glycosylation_III_sec_GnTI_complex)
   14 UDP-N-acetyl-alpha-D-glucosamine[Golgi] + KLMA 10260 GPI G6 M8 M3[Golgi] → 14 UDP[Golgi] + 14 H+[Golgi] + KLMA 10260 GPI G6 M8 GNG M3GNA3[Golgi]  (Golgi)

3374. KLMA 10260 GPI G6 M8 GLNG Golgi N linked glycosylation II sec GnTII complex (KLMA_10260_GLNG_Golgi_N_linked_glycosylation_II_sec_GnTII_complex)
   14 UDP-N-acetyl-alpha-D-glucosamine[Golgi] + KLMA 10260 GPI G6 M8 GNG M3GNA3[Golgi] → 14 UDP[Golgi] + 14 H+[Golgi] + KLMA 10260 GPI G6 M8 GNG M3GNA4[Golgi]  (Golgi)

3375. KLMA 10260 GPI G6 M8 GLNG Golgi N linked glycosylation II sec GalT complex (KLMA_10260_GLNG_Golgi_N_linked_glycosylation_II_sec_GalT_complex)
   28 UDP-D-galactose[Golgi] + KLMA 10260 GPI G6 M8 GNG M3GNA4[Golgi] → 28 UDP[Golgi] + KLMA 10260 GPI G6 M8 GNG M3GNA4G2[Golgi]  (Golgi)

3376. KLMA 10260 GPI G6 M8 GLNG Golgi N linked glycosylation II sec SiaT complex (KLMA_10260_GLNG_Golgi_N_linked_glycosylation_II_sec_SiaT_complex)
   28 CMP-N-acetylneuraminate[Golgi] + KLMA 10260 GPI G6 M8 GNG M3GNA4G2[Golgi] → 28 CMP[Golgi] + KLMA 10260 GPI G6 M8 GNG M3GNA4G2S2[Golgi]  (Golgi)

3377. KLMA_10260_GPI_G6_M8_GNG_M3GNA4G2S2 Mature (KLMA_10260_Mature)
   KLMA 10260 GPI G6 M8 GNG M3GNA4G2S2[Golgi] → KLMA 10260 GPI G6 M8 GNG M3GNA4G2S2 mature[Golgi]  (Golgi)

3378. KLMA_10279 folding into m (KLMA_10279_folding_m)
   KLMA 10279 peptide → KLMA 10279 folding  (mitochondrion)

3379. KLMA_10279 Misfolding (KLMA_10279_misfold_m)
   KLMA 10279 folding → KLMA 10279 misfolding  (mitochondrion)

3380. KLMA_10279 Misfolding (KLMA_10279_degradation_misfolding_m)
   KLMA 10279 misfolding → KLMA 10279 subunit  (mitochondrion)

3381. KLMA 10289 OG M1 M9 ERAD2B (KLMA_10289_ERAD2B)
   KLMA_10289_OG_M1_M9_misf → KLMA_10289_OG_M1_M9_misf_G1  (endoplasmic reticulum)

3382. KLMA 10289 OG M1 M9 GPImisfoldII (KLMA_10289_ERAD5B)
   KLMA_10289_OG_M1_M9_misf_G3 → KLMA_10289_OG_M1_M9_misf_G4  (endoplasmic reticulum)

3383. KLMA 10289 OG M1 M9 sec Cue1p Ubc6p Ubc7p Hrd1p Hrd3p Der1p complex (KLMA_10289_ERADM_sec_Cue1p_Ubc6p_Ubc7p_Hrd1p_Hrd3p_Der1p_complex)
   KLMA_10289_OG_M1_M9_misf_G4 → KLMA_10289_OG_M1_M9_misf_G5  (endoplasmic reticulum)

3384. KLMA 10289 OG M1 M9 ERADM2 sec Cue1p Ubc6p Ubc7p Doa10p complex (KLMA_10289_ERADM2_sec_Cue1p_Ubc6p_Ubc7p_Doa10p_complex)
   KLMA_10289_OG_M1_M9_misf_G4 → KLMA_10289_OG_M1_M9_misf_G5  (endoplasmic reticulum)

3385. KLMA_10289_degradation_misfolding_c
   KLMA 10289 misfolding → KLMA 10289 subunit  (cytoplasm)

3386. r_KLMA_10289_subunit_degradation
   621 ATP + 621 H2O + KLMA 10289 subunit → 621 H+ + 621 ADP + 621 phosphate + 16 L-glycine + 38 L-serine + 20 L-glutamate + 13 L-glutamine + 13 L-aspartate + 18 L-alanine + 28 L-asparagine + 11 L-arginine + 30 L-threonine + 6 L-cysteine + 16 L-tryptophan + 7 L-methionine + 70 L-leucine + 36 L-valine + 46 L-isoleucine + 18 L-lysine + 23 L-proline + 17 L-histidine + 33 L-phenylalanine + 20 L-tyrosine  (cytoplasm)

3387. KLMA 10289 OG M1 M9 cycle accumulation (KLMA_10289_cycle_accumulation)
   KLMA_10289_OG_M1_M9_misf → KLMA_10289_OG_M1_M9_misf2  (endoplasmic reticulum)

3388. KLMA 10289 OG M1 M8 GLNG Golgi N linked glycosylation I sec ManI complex (KLMA_10289_GLNG_Golgi_N_linked_glycosylation_I_sec_ManI_complex)
   18 H2O[Golgi] + KLMA 10289 OG M1 M8[Golgi] → 18 D-mannose[Golgi] + KLMA 10289 OG M1 M8 M5[Golgi]  (Golgi)

3389. KLMA 10289 OG M1 M8 GLNG Golgi N linked glycosylation II sec ManII complex (KLMA_10289_GLNG_Golgi_N_linked_glycosylation_II_sec_ManII_complex)
   6 H2O[Golgi] + KLMA 10289 OG M1 M8 M5[Golgi] → 6 D-mannose[Golgi] + KLMA 10289 OG M1 M8 M3[Golgi]  (Golgi)

3390. KLMA 10289 OG M1 M8 GLNG Golgi N linked glycosylation III sec GnTI complex (KLMA_10289_GLNG_Golgi_N_linked_glycosylation_III_sec_GnTI_complex)
   6 UDP-N-acetyl-alpha-D-glucosamine[Golgi] + KLMA 10289 OG M1 M8 M3[Golgi] → 6 UDP[Golgi] + 6 H+[Golgi] + KLMA 10289 OG M1 M8 GNG M3GNA3[Golgi]  (Golgi)

3391. KLMA 10289 OG M1 M8 GLNG Golgi N linked glycosylation II sec GnTII complex (KLMA_10289_GLNG_Golgi_N_linked_glycosylation_II_sec_GnTII_complex)
   6 UDP-N-acetyl-alpha-D-glucosamine[Golgi] + KLMA 10289 OG M1 M8 GNG M3GNA3[Golgi] → 6 UDP[Golgi] + 6 H+[Golgi] + KLMA 10289 OG M1 M8 GNG M3GNA4[Golgi]  (Golgi)

3392. KLMA 10289 OG M1 M8 GLNG Golgi N linked glycosylation II sec GalT complex (KLMA_10289_GLNG_Golgi_N_linked_glycosylation_II_sec_GalT_complex)
   12 UDP-D-galactose[Golgi] + KLMA 10289 OG M1 M8 GNG M3GNA4[Golgi] → 12 UDP[Golgi] + KLMA 10289 OG M1 M8 GNG M3GNA4G2[Golgi]  (Golgi)

3393. KLMA 10289 OG M1 M8 GLNG Golgi N linked glycosylation II sec SiaT complex (KLMA_10289_GLNG_Golgi_N_linked_glycosylation_II_sec_SiaT_complex)
   12 CMP-N-acetylneuraminate[Golgi] + KLMA 10289 OG M1 M8 GNG M3GNA4G2[Golgi] → 12 CMP[Golgi] + KLMA 10289 OG M1 M8 GNG M3GNA4G2S2[Golgi]  (Golgi)

3394. KLMA 10289 OG M1 M8 GNG M3GNA4G2S2 GLOG Golgi O linked manosylation I sec Kre2p ktr1p ktr3p complex (KLMA_10289_GLOG_Golgi_O_linked_manosylation_I_sec_Kre2p_ktr1p_ktr3p_complex)
   3 GDP-alpha-D-mannose[Golgi] + KLMA 10289 OG M1 M8 GNG M3GNA4G2S2[Golgi] → 3 GDP[Golgi] + KLMA 10289 OG M1 M8 GNG M3GNA4G2S2 GOG G1[Golgi]  (Golgi)

3395. KLMA 10289 OG M1 M8 GNG M3GNA4G2S2 GLOG Golgi O linked manosylation II sec Mnn1p complex (KLMA_10289_GLOG_Golgi_O_linked_manosylation_II_sec_Mnn1p_complex)
   2 GDP-alpha-D-mannose[Golgi] + KLMA 10289 OG M1 M8 GNG M3GNA4G2S2 GOG G1[Golgi] → 2 GDP[Golgi] + KLMA 10289 OG M1 M8 GNG M3GNA4G2S2 GOG G2[Golgi]  (Golgi)

3396. KLMA_10289_OG_M1_M8_GNG_M3GNA4G2S2_GOG_G2 Mature (KLMA_10289_Mature)
   KLMA 10289 OG M1 M8 GNG M3GNA4G2S2 GOG G2[Golgi] → KLMA 10289 OG M1 M8 GNG M3GNA4G2S2 GOG G2 mature[Golgi]  (Golgi)

3397. KLMA 10295 M9 ERAD2B (KLMA_10295_ERAD2B)
   KLMA_10295_M9_misf → KLMA_10295_M9_misf_G1  (endoplasmic reticulum)

3398. KLMA 10295 M9 GPImisfoldII (KLMA_10295_ERAD5B)
   KLMA_10295_M9_misf_G3 → KLMA_10295_M9_misf_G4  (endoplasmic reticulum)

3399. KLMA_10295_M9_Survaliancecplx formation of misfoled protein_Yos9p_Hrd3p_Hrd1p_Usa1p_Der1p (KLMA_10295_ERADL_sec_Cue1p_Ubc6p_Ubc7p_Yos9p_Hrd1p_Hrd3p_Der1p_Usa1p_complex)
   KLMA_10295_M9_misf_G4 → KLMA_10295_M9_misf_G5  (endoplasmic reticulum)

3400. KLMA_10295_degradation_misfolding_c
   KLMA 10295 misfolding → KLMA 10295 subunit  (cytoplasm)

3401. r_KLMA_10295_subunit_degradation
   588 ATP + 588 H2O + KLMA 10295 subunit → 588 H+ + 588 ADP + 588 phosphate + 43 L-glycine + 37 L-serine + 14 L-glutamate + 11 L-glutamine + 14 L-aspartate + 30 L-alanine + 12 L-asparagine + 12 L-arginine + 20 L-threonine + 11 L-cysteine + 11 L-tryptophan + 12 L-methionine + 53 L-leucine + 42 L-valine + 42 L-isoleucine + 26 L-lysine + 13 L-proline + 4 L-histidine + 21 L-phenylalanine + 26 L-tyrosine  (cytoplasm)

3402. KLMA 10295 M9 cycle accumulation (KLMA_10295_cycle_accumulation)
   KLMA_10295_M9_misf → KLMA_10295_M9_misf2  (endoplasmic reticulum)

3403. KLMA 10295 M8 GLNG Golgi N linked glycosylation I sec ManI complex (KLMA_10295_GLNG_Golgi_N_linked_glycosylation_I_sec_ManI_complex)
   6 H2O[Golgi] + KLMA 10295 M8[Golgi] → 6 D-mannose[Golgi] + KLMA 10295 M8 M5[Golgi]  (Golgi)

3404. KLMA 10295 M8 GLNG Golgi N linked glycosylation II sec ManII complex (KLMA_10295_GLNG_Golgi_N_linked_glycosylation_II_sec_ManII_complex)
   2 H2O[Golgi] + KLMA 10295 M8 M5[Golgi] → 2 D-mannose[Golgi] + KLMA 10295 M8 M3[Golgi]  (Golgi)

3405. KLMA 10295 M8 GLNG Golgi N linked glycosylation III sec GnTI complex (KLMA_10295_GLNG_Golgi_N_linked_glycosylation_III_sec_GnTI_complex)
   2 UDP-N-acetyl-alpha-D-glucosamine[Golgi] + KLMA 10295 M8 M3[Golgi] → 2 UDP[Golgi] + 2 H+[Golgi] + KLMA 10295 M8 GNG M3GNA3[Golgi]  (Golgi)

3406. KLMA 10295 M8 GLNG Golgi N linked glycosylation II sec GnTII complex (KLMA_10295_GLNG_Golgi_N_linked_glycosylation_II_sec_GnTII_complex)
   2 UDP-N-acetyl-alpha-D-glucosamine[Golgi] + KLMA 10295 M8 GNG M3GNA3[Golgi] → 2 UDP[Golgi] + 2 H+[Golgi] + KLMA 10295 M8 GNG M3GNA4[Golgi]  (Golgi)

3407. KLMA 10295 M8 GLNG Golgi N linked glycosylation II sec GalT complex (KLMA_10295_GLNG_Golgi_N_linked_glycosylation_II_sec_GalT_complex)
   4 UDP-D-galactose[Golgi] + KLMA 10295 M8 GNG M3GNA4[Golgi] → 4 UDP[Golgi] + KLMA 10295 M8 GNG M3GNA4G2[Golgi]  (Golgi)

3408. KLMA 10295 M8 GLNG Golgi N linked glycosylation II sec SiaT complex (KLMA_10295_GLNG_Golgi_N_linked_glycosylation_II_sec_SiaT_complex)
   4 CMP-N-acetylneuraminate[Golgi] + KLMA 10295 M8 GNG M3GNA4G2[Golgi] → 4 CMP[Golgi] + KLMA 10295 M8 GNG M3GNA4G2S2[Golgi]  (Golgi)

3409. KLMA_10295_M8_GNG_M3GNA4G2S2 Mature (KLMA_10295_Mature)
   KLMA 10295 M8 GNG M3GNA4G2S2[Golgi] → KLMA 10295 M8 GNG M3GNA4G2S2 mature[Golgi]  (Golgi)

3410. KLMA 10298 OG M1 M9 ERAD2B (KLMA_10298_ERAD2B)
   KLMA_10298_OG_M1_M9_misf → KLMA_10298_OG_M1_M9_misf_G1  (endoplasmic reticulum)

3411. KLMA 10298 OG M1 M9 GPImisfoldII (KLMA_10298_ERAD5B)
   KLMA_10298_OG_M1_M9_misf_G3 → KLMA_10298_OG_M1_M9_misf_G4  (endoplasmic reticulum)

3412. KLMA 10298 OG M1 M9 sec Cue1p Ubc6p Ubc7p Hrd1p Hrd3p Der1p complex (KLMA_10298_ERADM_sec_Cue1p_Ubc6p_Ubc7p_Hrd1p_Hrd3p_Der1p_complex)
   KLMA_10298_OG_M1_M9_misf_G4 → KLMA_10298_OG_M1_M9_misf_G5  (endoplasmic reticulum)

3413. KLMA 10298 OG M1 M9 ERADM2 sec Cue1p Ubc6p Ubc7p Doa10p complex (KLMA_10298_ERADM2_sec_Cue1p_Ubc6p_Ubc7p_Doa10p_complex)
   KLMA_10298_OG_M1_M9_misf_G4 → KLMA_10298_OG_M1_M9_misf_G5  (endoplasmic reticulum)

3414. KLMA_10298_degradation_misfolding_c
   KLMA 10298 misfolding → KLMA 10298 subunit  (cytoplasm)

3415. r_KLMA_10298_subunit_degradation
   640 ATP + 640 H2O + KLMA 10298 subunit → 640 H+ + 640 ADP + 640 phosphate + 26 L-glycine + 28 L-serine + 30 L-glutamate + 21 L-glutamine + 23 L-aspartate + 24 L-alanine + 29 L-asparagine + 21 L-arginine + 27 L-threonine + 7 L-cysteine + 9 L-tryptophan + 13 L-methionine + 56 L-leucine + 25 L-valine + 40 L-isoleucine + 41 L-lysine + 24 L-proline + 7 L-histidine + 21 L-phenylalanine + 22 L-tyrosine  (cytoplasm)

3416. KLMA 10298 OG M1 M9 cycle accumulation (KLMA_10298_cycle_accumulation)
   KLMA_10298_OG_M1_M9_misf → KLMA_10298_OG_M1_M9_misf2  (endoplasmic reticulum)